1-Acyl-sn-glycero-3-phosphoglycerol (N-C14:1) metabolism (SMP0685291)

Organism: Bacteroides clarus
Category: Metabolite Pathway / Metabolic
Propagated by homology from SMP0653498

Summary
The metabolism of 1-Acyl-sn-glycero-3-phosphoethanolamine compounds represents a tightly coordinated sequence of biosynthetic and degradative processes that connect lipid metabolism with central carbon pathways such as glycolysis. The pathway typically begins with the formation of glycerol 3-phosphate, generated through the NADPH-dependent reduction of dihydroxyacetone phosphate (DHAP) by glycerol-3-phosphate dehydrogenase, linking the lipid pathway to glycolytic intermediates. This glycerol 3-phosphate then serves as a foundational scaffold for phospholipid biosynthesis. In the first acylation step, glycerol-3-phosphate acyltransferase transfers an acyl group from a corresponding acyl-CoA (such as lauroyl-, myristoyl-, or palmitoyl-CoA) to the sn-1 position, producing a lysophosphatidic acid (LysoPA) species. A second acyl chain, typically unsaturated, is added at the sn-2 position by 1-acylglycerol-3-phosphate O-acyltransferase, forming a fully acylated phosphatidic acid (PA). This PA is then activated by CDP-diglyceride synthetase using cytidine triphosphate (CTP) to yield CDP-diacylglycerol (CDP-DG), a key intermediate in the biosynthesis of phospholipids. Through the action of phosphatidylserine synthase, L-serine is incorporated to form phosphatidylserine (PS), which is subsequently decarboxylated by phosphatidylserine decarboxylase to produce phosphatidylethanolamine (PE). This PE can then undergo N-acylation of its ethanolamine headgroup, catalyzed by phospholipase A1, which transfers an additional acyl group (often saturated) from an acyl-CoA to form 1-Acyl-sn-glycero-3-phosphoethanolamine (N-acyl-PE). At this point, the N-acyl-PE molecule may function as a membrane-associated signaling or structural lipid. However, it can also be routed back into central metabolism. Glycerophosphoryl diester phosphodiesterase hydrolyzes the compound to yield 1-acyl-sn-glycerol 3-phosphate, ethanolamine, and a proton. The liberated ethanolamine is further catabolized by ethanolamine ammonia-lyase, which converts it into acetaldehyde and ammonia. Acetaldehyde is then oxidized by acetaldehyde dehydrogenase in the presence of NAD⁺ and Coenzyme A to form acetyl-CoA, a core metabolic intermediate that feeds directly into the TCA cycle or glycolysis via the acetyl-CoA.